One subsystem of Path2Models BMID000000140966, a genome-scale metabolic model of Chloroflexus aurantiacus (strain ATCC 29366 / DSM 635 / J-10-fl): 3 reactions and 5 genes.
The model assigns no subsystems; reactions are grouped by the KEGG pathway of their KEGG reaction, so a group may be only a fragment of its pathway. Arrows are two-way because the pipeline did not curate directions.

reaction | equation | compartment | EC | gene rule | PMID
L-glutamate:NAD+ oxidoreductase (deaminating) | H2O + NAD(+) + L-glutamate <-> H(+) + NADH(2-) + NH4(+) + 2-oxoglutarate | intracellular | 1.4.1.2, 1.4.1.3, 1.4.1.4 | Caur_1698 or Caur_2070 or Caur_2355 | -
acetyl-CoA:phosphate acetyltransferase | CoA + acetyl phosphate(2-) <-> acetyl-CoA(4-) + phosphate | intracellular | 2.3.1.8 | MetaCyc_GIXU_3795_MONOMER | -
ATP:acetate phosphotransferase | acetyl phosphate(2-) + ADP <-> acetate + ATP | intracellular | 2.7.2.1, 2.7.2.15 | MetaCyc_GIXU_2353_MONOMER | -

Genes: Caur_1698, Caur_2070, Caur_2355, MetaCyc_GIXU_3795_MONOMER, MetaCyc_GIXU_2353_MONOMER

Subsystem: Taurine and hypotaurine metabolism